TCA cycle V (2-oxoglutarate synthase) in an organism or community that the file does not name
Subsystem of filtered-Reactions.tbl (DriesClose/Validation-PaRMMoSaHN), a genome-scale metabolic model of an organism or community that the file does not name. It holds 22 reactions and 8 genes.

1. (S)-malate hydro-lyase (fumarate-forming) (rxn00799_c0), EC 4.2.1.2
   L-Malate <-> H2O + Fumarate  (cytosol)
   Genes: EGBHEG_02865 or EGBHEG_15415 or EGBHEG_15620

2. fumarate reductase (rxn08527_c0), EC 1.3.5.1
   Fumarate + Menaquinol 8 -> Succinate + Menaquinone 8  (cytosol)
   Genes: EGBHEG_17090 or EGBHEG_17095

3. fumarate reductase complex (i.e. FRD, involved in anaerobic respiration, repressed in aerobic respiration) (rxn09272_c0), EC 1.3.5.1
   Succinate + Ubiquinone-8 -> Fumarate + Ubiquinol-8  (cytosol)
   Genes: EGBHEG_17090 or EGBHEG_17095

4. fumarate reductase (rxn08528_c0), EC 1.3.5.1
   Fumarate + 2-Demethylmenaquinol 8 -> Succinate + 2-Demethylmenaquinone 8  (cytosol)
   Genes: EGBHEG_17090 or EGBHEG_17095

5. Succinic dehydrogenase (rxn09417_c0), EC 1.3.5.1
   Succinate + Ubiquinone-6 -> Fumarate + Ubiquinol-6  (cytosol)
   Genes: EGBHEG_17090 or EGBHEG_17095

6. succinate dehydrogenase (menaquinol 7:0 proton) (rxn13706_c0), EC 1.3.5.1
   Fumarate [cytosol] + mql7 [extracellular space] <-> Succinate [cytosol] + Menaquinone 7 [extracellular space]
   Genes: EGBHEG_17090 or EGBHEG_17095

7. succinate dehydrogenase (methylmenaquinol 7: 0proton) (rxn13707_c0), EC 1.3.5.1
   Fumarate [cytosol] + methymenaquinol 7 [extracellular space] -> Succinate [cytosol] + methylmenaquinone 7 [extracellular space]
   Genes: EGBHEG_17090 or EGBHEG_17095

8. citrate hydroxymutase (rxn00973_c0), EC 4.2.1.3, 4.2.1.4
   Citrate <-> Isocitrate  (cytosol)
   Genes: EGBHEG_22805 or EGBHEG_23950

9. Isocitrate:NADP+ oxidoreductase (decarboxylating) (rxn00198_c0), EC 1.1.1.42
   NADP + Isocitrate -> CO2 + 2-Oxoglutarate + NADPH  (cytosol)
   Genes: EGBHEG_10395

10. 2-oxoglutarate synthase (rxn31312_c0), EC 1.2.7.3, 1.2.7.9
   H+ + CO2 + Succinyl-CoA + 2 Reducedferredoxin <-> 2-Oxoglutarate + CoA + 2 Oxidizedferredoxin  (cytosol)

11. Isocitrate:NADP+ oxidoreductase (decarboxylating) (rxn01387_c0), EC 1.1.1.42
   NADP + Isocitrate <-> H+ + NADPH + Oxalosuccinate  (cytosol)
   Genes: EGBHEG_10395

12. oxalosuccinate carboxy-lyase (2-oxoglutarate-forming) (rxn00199_c0), EC 1.1.1.42
   H+ + Oxalosuccinate -> CO2 + 2-Oxoglutarate  (cytosol)
   Genes: EGBHEG_10395

13. Isocitrate:NADP+ oxidoreductase (rxn15278_c0), EC 1.1.1.42
   NADP + D-threo-Isocitric acid <-> H+ + NADPH + Oxalosuccinate  (cytosol)
   Genes: EGBHEG_10395

14. Isocitrate:NADP+ oxidoreductase (rxn15279_c0), EC 1.1.1.42
   NADP + D-erythro-Isocitric acid <-> H+ + NADPH + Oxalosuccinate  (cytosol)
   Genes: EGBHEG_10395

15. isocitrate hydro-lyase (cis-aconitate-forming) (rxn01388_c0), EC 4.2.1.3, 4.2.1.4
   Isocitrate <-> H2O + cis-Aconitate  (cytosol)
   Genes: EGBHEG_22805 or EGBHEG_23950

16. citrate hydro-lyase (cis-aconitate-forming) (rxn00974_c0), EC 4.2.1.3, 4.2.1.4
   Citrate <-> H2O + cis-Aconitate  (cytosol)
   Genes: EGBHEG_22805 or EGBHEG_23950

17. isocitrate hydro-lyase (cis-aconitate-forming) (rxn15280_c0), EC 4.2.1.3, 4.2.1.4
   D-threo-Isocitric acid <-> H2O + cis-Aconitate  (cytosol)
   Genes: EGBHEG_22805 or EGBHEG_23950

18. isocitrate hydro-lyase (cis-aconitate-forming) (rxn15281_c0), EC 4.2.1.3, 4.2.1.4
   D-erythro-Isocitric acid <-> H2O + cis-Aconitate  (cytosol)
   Genes: EGBHEG_22805 or EGBHEG_23950

19. citrate hydroxymutase (rxn15171_c0), EC 4.2.1.3, 4.2.1.4
   Citrate <-> D-threo-Isocitric acid  (cytosol)
   Genes: EGBHEG_22805 or EGBHEG_23950

20. Isocitrate:NADP+ oxidoreductase (decarboxylating) (rxn15022_c0), EC 1.1.1.42
   NADP + D-threo-Isocitric acid -> CO2 + 2-Oxoglutarate + NADPH  (cytosol)
   Genes: EGBHEG_10395

21. citrate hydroxymutase (rxn15172_c0), EC 4.2.1.3, 4.2.1.4
   Citrate <-> D-erythro-Isocitric acid  (cytosol)
   Genes: EGBHEG_22805 or EGBHEG_23950

22. Isocitrate:NADP+ oxidoreductase (decarboxylating) (rxn15023_c0), EC 1.1.1.42
   NADP + D-erythro-Isocitric acid -> CO2 + 2-Oxoglutarate + NADPH  (cytosol)
   Genes: EGBHEG_10395